One subsystem of E. coli iJR904 (bioasp/meneco-pp), a genome-scale metabolic model of an organism or community that the file does not name: 117 reactions.
The model file names no subsystems; reactions are grouped by the subsystem or pathway that their identifiers have in BiGG, VMH, KEGG or MetaCyc, so a group may be only a fragment of its pathway.

reaction | equation | compartment | EC | gene rule | PMID
3-oxoacyl-[acyl-carrier-protein] reductase (n-C18:1) | 3-oxo-cis-vacc-11-enoyl-[acyl-carrier protein] + H+ + NADPH => NADP+ + (R)-3-hydroxy-cis-vacc-11-enoyl-[acyl-carrier protein] | cytosol | 1.1.1.100 | - | -
3-hydroxyacyl-[acyl-carrier-protein] dehydratase (n-C18:1) | (R)-3-hydroxy-cis-vacc-11-enoyl-[acyl-carrier protein] => H2O + Trans-3-cis-11-vacceoyl-[acyl-carrier protein] | cytosol | 4.2.1.61 | - | -
Enoyl-[acyl-carrier-protein] reductase (NADH) (n-C18:1) | H+ + NADH + Trans-3-cis-11-vacceoyl-[acyl-carrier protein] => Cis-octadec-11-enoyl-[acyl-carrier protein] (n-C18:1) + NAD+ | cytosol | 1.3.1.9 | - | -
Enoyl-[acyl-carrier-protein] reductase (NADPH) (n-C18:1) | H+ + NADPH + Trans-3-cis-11-vacceoyl-[acyl-carrier protein] => Cis-octadec-11-enoyl-[acyl-carrier protein] (n-C18:1) + NADP+ | cytosol | 1.3.1.10 | - | -
3-oxoacyl-[acyl-carrier-protein] reductase (n-C4:0) | Acetoacetyl-ACP + H+ + NADPH <=> NADP+ + (3R)-3-Hydroxyacyl-[acyl-carrier protein] | cytosol | 1.1.1.100 | - | -
3-hydroxyacyl-[acyl-carrier-protein] dehydratase (n-C4:0) | (3R)-3-Hydroxyacyl-[acyl-carrier protein] => H2O + But-2-enoyl-[acyl-carrier protein] | cytosol | 4.2.1.58 | - | -
Enoyl-[acyl-carrier-protein] reductase (NADH) (n-C4:0) | But-2-enoyl-[acyl-carrier protein] + H+ + NADH => Butyryl-ACP (n-C4:0ACP) + NAD+ | cytosol | 2.3.1.- | - | -
3-oxoacyl-[acyl-carrier-protein] synthase (n-C6:0) | Butyryl-ACP (n-C4:0ACP) + H+ + Malonyl-[acyl-carrier protein] => CO2 + ACP + 3-Oxohexanoyl-[acyl-carrier protein] | cytosol | 2.3.1.86 | - | -
3-oxoacyl-[acyl-carrier-protein] reductase (n-C6:0) | 3-Oxohexanoyl-[acyl-carrier protein] + H+ + NADPH <=> NADP+ + (R)-3-Hydroxyhexanoyl-[acyl-carrier protein] | cytosol | 1.1.1.100, 2.3.1.-, 2.3.1.85 | - | -
3-hydroxyacyl-[acyl-carrier-protein] dehydratase (n-C6:0) | (R)-3-Hydroxyhexanoyl-[acyl-carrier protein] => Trans-Hex-2-enoyl-[acyl-carrier protein] + H2O | cytosol | 2.3.1.-, 2.3.1.85, 2.3.1.86 | - | -
Enoyl-[acyl-carrier-protein] reductase (NADH) (n-C6:0) | H+ + NADH + Trans-Hex-2-enoyl-[acyl-carrier protein] => NAD+ + Hexanoyl-ACP (n-C6:0ACP) | cytosol | 2.3.1.- | - | -
3-oxoacyl-[acyl-carrier-protein] synthase (n-C8:0) | H+ + Hexanoyl-ACP (n-C6:0ACP) + Malonyl-[acyl-carrier protein] => CO2 + ACP + 3-Oxooctanoyl-[acyl-carrier protein] | cytosol | 2.3.1.86 | - | -
3-oxoacyl-[acyl-carrier-protein] reductase (n-C8:0) | 3-Oxooctanoyl-[acyl-carrier protein] + H+ + NADPH <=> NADP+ + (R)-3-Hydroxyoctanoyl-[acyl-carrier protein] | cytosol | 1.1.1.100, 2.3.1.-, 2.3.1.85 | - | -
Acyl-[acyl-carrier-protein] synthetase (n-C14:0) | ACP + ATP C10H12N5O13P3 + Tetradecanoate (n-C14:0) => Diphosphate + Myristoyl-ACP (n-C14:0ACP) + AMP C10H12N5O7P | cytosol | 6.2.1.20 | - | -
3-oxoacyl-[acyl-carrier-protein] synthase (n-C16:0) | H+ + Malonyl-[acyl-carrier protein] + Myristoyl-ACP (n-C14:0ACP) => CO2 + ACP + 3-Oxohexadecanoyl-[acyl-carrier protein] | cytosol | 2.3.1.86 | - | -
3-oxoacyl-[acyl-carrier-protein] reductase (n-C16:0) | 3-Oxohexadecanoyl-[acyl-carrier protein] + H+ + NADPH <=> R-3-hydroxypalmitoyl-[acyl-carrier protein] + NADP+ | cytosol | 1.1.1.100, 2.3.1.-, 2.3.1.85 | - | -
3-hydroxyacyl-[acyl-carrier-protein] dehydratase (n-C16:0) | R-3-hydroxypalmitoyl-[acyl-carrier protein] => H2O + Trans-Hexadec-2-enoyl-[acyl-carrier protein] | cytosol | 2.3.1.-, 2.3.1.85, 2.3.1.86 | - | -
Enoyl-[acyl-carrier-protein] reductase (NADH) (n-C16:0) | H+ + NADH + Trans-Hexadec-2-enoyl-[acyl-carrier protein] => Palmitoyl-ACP (n-C16:0ACP) + NAD+ | cytosol | 1.3.1.9 | - | -
3-oxoacyl-[acyl-carrier-protein] synthase (n-C18:0) | H+ + Malonyl-[acyl-carrier protein] + Palmitoyl-ACP (n-C16:0ACP) => CO2 + 3-Oxooctadecanoyl-[acyl-carrier protein] + ACP | cytosol | 2.3.1.41 | - | -
3-oxoacyl-[acyl-carrier-protein] reductase (n-C18:0) | 3-Oxooctadecanoyl-[acyl-carrier protein] + H+ + NADPH <=> (R)-3-Hydroxyoctadecanoyl-[acyl-carrier protein] + NADP+ | cytosol | 1.1.1.100 | - | -
3-hydroxyacyl-[acyl-carrier-protein] dehydratase (n-C18:0) | (R)-3-Hydroxyoctadecanoyl-[acyl-carrier protein] => Trans-octadec-2-enoyl-[acyl-carrier protein] + H2O | cytosol | 2.3.1.-, 4.2.1.-, 4.2.1.61 | - | -
Enoyl-[acyl-carrier-protein] reductase (NADH) (n-C18:0) | H+ + NADH + Trans-octadec-2-enoyl-[acyl-carrier protein] => NAD+ + Octadecanoyl-ACP (n-C18:0ACP) | cytosol | 1.3.1.9 | - | -
Enoyl-[acyl-carrier-protein] reductase (NADPH) (n-C18:0) | H+ + NADPH + Trans-octadec-2-enoyl-[acyl-carrier protein] => NADP+ + Octadecanoyl-ACP (n-C18:0ACP) | cytosol | 1.3.1.10 | - | -
Acyl-[acyl-carrier-protein] synthetase  (n-C14:1) | ACP + ATP C10H12N5O13P3 + Tetradecenoate (n-C14:1) => Cis-tetradec-7-enoyl-[acyl-carrier protein] (n-C14:1) + Diphosphate + AMP C10H12N5O7P | cytosol | 6.2.1.20 | - | -
3-oxoacyl-[acyl-carrier-protein] synthase (n-C16:1) | H+ + Malonyl-[acyl-carrier protein] + Cis-tetradec-7-enoyl-[acyl-carrier protein] (n-C14:1) => CO2 + 3-oxo-cis-palm-9-eoyl-[acyl-carrier protein] + ACP | cytosol | 2.3.1.41 | - | -
3-oxoacyl-[acyl-carrier-protein] reductase (n-C16:1) | 3-oxo-cis-palm-9-eoyl-[acyl-carrier protein] + H+ + NADPH => NADP+ + (R)-3-hydroxy-cis-palm-9-eoyl-[acyl-carrier protein] | cytosol | 1.1.1.100 | - | -
3-hydroxyacyl-[acyl-carrier-protein] dehydratase (n-C16:1) | (R)-3-hydroxy-cis-palm-9-eoyl-[acyl-carrier protein] => H2O + Trans-3-cis-9-palmitoleoyl-[acyl-carrier protein] | cytosol | 4.2.1.61 | - | -
Enoyl-[acyl-carrier-protein] reductase (NADH) (n-C16:1) | H+ + NADH + Trans-3-cis-9-palmitoleoyl-[acyl-carrier protein] => Cis-hexadec-9-enoyl-[acyl-carrier protein] (n-C16:1) + NAD+ | cytosol | 1.3.1.9 | - | -
Fatty-acyl-ACP hydrolase | H2O + Cis-hexadec-9-enoyl-[acyl-carrier protein] (n-C16:1) => H+ + Hexadecenoate (n-C16:1) + ACP | cytosol | 3.1.2.14 | - | -
Acyl-[acyl-carrier-protein] synthetase  (n-C16:0) | ACP + ATP C10H12N5O13P3 + Hexadecanoate (n-C16:0) => Palmitoyl-ACP (n-C16:0ACP) + Diphosphate + AMP C10H12N5O7P | cytosol | 6.2.1.20 | - | -
Acyl-[acyl-carrier-protein] synthetase  (n-C16:1) | ACP + ATP C10H12N5O13P3 + Hexadecenoate (n-C16:1) => Cis-hexadec-9-enoyl-[acyl-carrier protein] (n-C16:1) + Diphosphate + AMP C10H12N5O7P | cytosol | - | - | -
Acyl-[acyl-carrier-protein] synthetase  (n-C18:1) | ACP + ATP C10H12N5O13P3 + Octadecenoate (n-C18:1) => Cis-octadec-11-enoyl-[acyl-carrier protein] (n-C18:1) + Diphosphate + AMP C10H12N5O7P | cytosol | - | - | -
Acyl-[acyl-carrier-protein] synthetase  (n-C18:0) | ACP + ATP C10H12N5O13P3 + Octadecanoate (n-C18:0) => Diphosphate + AMP C10H12N5O7P + Octadecanoyl-ACP (n-C18:0ACP) | cytosol | 6.2.1.20 | - | -
Acyl-[acyl-carrier-protein] synthetase  (n-C10:0) | ACP + ATP C10H12N5O13P3 + Decanoate (n-C10:0) => Decanoyl-ACP (n-C10:0ACP) + Diphosphate + AMP C10H12N5O7P | cytosol | 6.2.1.20 | - | -
3-oxoacyl-[acyl-carrier-protein] synthase (n-C12:0) | Decanoyl-ACP (n-C10:0ACP) + H+ + Malonyl-[acyl-carrier protein] => CO2 + ACP + 3-Oxododecanoyl-[acyl-carrier protein] | cytosol | 2.3.1.86 | - | -
3-oxoacyl-[acyl-carrier-protein] reductase (n-C12:0) | 3-Oxododecanoyl-[acyl-carrier protein] + H+ + NADPH <=> NADP+ + (R)-3-Hydroxydodecanoyl-[acyl-carrier protein] | cytosol | 1.1.1.100, 2.3.1.-, 2.3.1.85 | - | -
3-hydroxyacyl-[acyl-carrier-protein] dehydratase (n-C12:0) | (R)-3-Hydroxydodecanoyl-[acyl-carrier protein] => Trans-Dodec-2-enoyl-[acyl-carrier protein] + H2O | cytosol | 2.3.1.-, 2.3.1.85, 2.3.1.86 | - | -
Enoyl-[acyl-carrier-protein] reductase (NADH) (n-C12:0) | H+ + NADH + Trans-Dodec-2-enoyl-[acyl-carrier protein] => Dodecanoyl-ACP (n-C12:0ACP) + NAD+ | cytosol | 2.3.1.- | - | -
3-oxoacyl-[acyl-carrier-protein] synthase (n-C14:0) | Dodecanoyl-ACP (n-C12:0ACP) + H+ + Malonyl-[acyl-carrier protein] => CO2 + ACP + 3-Oxotetradecanoyl-[acyl-carrier protein] | cytosol | 2.3.1.86 | - | -
3-oxoacyl-[acyl-carrier-protein] reductase (n-C14:0) | 3-Oxotetradecanoyl-[acyl-carrier protein] + H+ + NADPH <=> (R)-3-Hydroxytetradecanoyl-[acyl-carrier protein] + NADP+ | cytosol | 1.1.1.100, 2.3.1.-, 2.3.1.85 | - | -
Acyl-[acyl-carrier-protein] synthetase  (n-C8:0) | ACP + ATP C10H12N5O13P3 + Octanoate (n-C8:0) => Octanoyl-ACP (n-C8:0ACP) + Diphosphate + AMP C10H12N5O7P | cytosol | 6.2.1. | - | -
3-oxoacyl-[acyl-carrier-protein] synthase (n-C10:0) | H+ + Malonyl-[acyl-carrier protein] + Octanoyl-ACP (n-C8:0ACP) => CO2 + ACP + 3-Oxodecanoyl-[acyl-carrier protein] | cytosol | 2.3.1.86 | - | -
3-oxoacyl-[acyl-carrier-protein] reductase (n-C10:0) | 3-Oxodecanoyl-[acyl-carrier protein] + H+ + NADPH <=> NADP+ + (R)-3-Hydroxydecanoyl-[acyl-carrier protein] | cytosol | 1.1.1.100, 2.3.1.-, 2.3.1.85 | - | -
3-hydroxyacyl-[acyl-carrier-protein] dehydratase (n-C10:0) | (R)-3-Hydroxydecanoyl-[acyl-carrier protein] => H2O + Trans-Dec-2-enoyl-[acyl-carrier protein] | cytosol | 2.3.1.-, 2.3.1.85, 2.3.1.86 | - | -
Enoyl-[acyl-carrier-protein] reductase (NADH) (n-C10:0) | H+ + NADH + Trans-Dec-2-enoyl-[acyl-carrier protein] => Decanoyl-ACP (n-C10:0ACP) + NAD+ | cytosol | 2.3.1.- | - | -
Fatty-acyl-ACP hydrolase | Decanoyl-ACP (n-C10:0ACP) + H2O => H+ + ACP + Decanoate (n-C10:0) | cytosol | 3.1.2.21 | - | -
Enoyl-[acyl-carrier-protein] reductase (NADPH) (n-C10:0) | H+ + NADPH + Trans-Dec-2-enoyl-[acyl-carrier protein] => NADP+ + Decanoyl-ACP (n-C10:0ACP) | cytosol | 2.3.1.86 | - | -
Trans-2-decenoyl-ACP isomerase | Trans-Dec-2-enoyl-[acyl-carrier protein] <=> Cis-dec-3-enoyl-[acyl-carrier protein] (n-C10:1) | cytosol | - | - | -
3-oxoacyl-[acyl-carrier-protein] synthase (n-C12:1) | Cis-dec-3-enoyl-[acyl-carrier protein] (n-C10:1) + H+ + Malonyl-[acyl-carrier protein] => CO2 + ACP + 3-oxo-cis-dodec-5-enoyl-[acyl-carrier protein] | cytosol | 2.3.1.41 | - | -
3-oxoacyl-[acyl-carrier-protein] reductase (n-C12:1) | 3-oxo-cis-dodec-5-enoyl-[acyl-carrier protein] + H+ + NADPH => NADP+ + (R)-3-hydroxy-cis-dodec-5-enoyl-[acyl-carrier protein] | cytosol | 1.1.1.100 | - | -
3-hydroxyacyl-[acyl-carrier-protein] dehydratase (n-C12:1) | (R)-3-hydroxy-cis-dodec-5-enoyl-[acyl-carrier protein] => Trans-3-cis-5-dodecenoyl-[acyl-carrier protein] + H2O | cytosol | 4.2.1.61 | - | -
Enoyl-[acyl-carrier-protein] reductase (NADH) (n-C12:1) | H+ + NADH + Trans-3-cis-5-dodecenoyl-[acyl-carrier protein] => Cis-dodec-5-enoyl-[acyl-carrier protein] (n-C12:1) + NAD+ | cytosol | 1.3.1.9 | - | -
3-oxoacyl-[acyl-carrier-protein] synthase (n-C14:1) | Cis-dodec-5-enoyl-[acyl-carrier protein] (n-C12:1) + H+ + Malonyl-[acyl-carrier protein] => CO2 + 3-oxo-cis-myristol-7-eoyl-[acyl-carrier protein] + ACP | cytosol | 2.3.1.41 | - | -
3-oxoacyl-[acyl-carrier-protein] reductase (n-C14:1) | 3-oxo-cis-myristol-7-eoyl-[acyl-carrier protein] + H+ + NADPH => NADP+ + (R)-3-hydroxy-cis-myristol-7-eoyl-[acyl-carrier protein] | cytosol | 1.1.1.100 | - | -
3-hydroxyacyl-[acyl-carrier-protein] dehydratase (n-C14:1) | (R)-3-hydroxy-cis-myristol-7-eoyl-[acyl-carrier protein] => H2O + Trans-3-cis-7-myristoleoyl-[acyl-carrier protein] | cytosol | 4.2.1.61 | - | -
Enoyl-[acyl-carrier-protein] reductase (NADH) (n-C14:1) | H+ + NADH + Trans-3-cis-7-myristoleoyl-[acyl-carrier protein] => Cis-tetradec-7-enoyl-[acyl-carrier protein] (n-C14:1) + NAD+ | cytosol | 1.3.1.9 | - | -
Fatty-acyl-ACP hydrolase | H2O + Cis-tetradec-7-enoyl-[acyl-carrier protein] (n-C14:1) => H+ + ACP + Tetradecenoate (n-C14:1) | cytosol | 3.1.2.14 | - | -
Enoyl-[acyl-carrier-protein] reductase (NADPH) (n-C14:1) | H+ + NADPH + Trans-3-cis-7-myristoleoyl-[acyl-carrier protein] => NADP+ + Cis-tetradec-7-enoyl-[acyl-carrier protein] (n-C14:1) | cytosol | 1.3.1.10 | - | -
Fatty-acyl-ACP hydrolase | H2O + Octanoyl-ACP (n-C8:0ACP) => H+ + ACP + Octanoate (n-C8:0) | cytosol | 3.1.2.21 | - | -
Fatty-acyl-ACP hydrolase | Dodecanoyl-ACP (n-C12:0ACP) + H2O => Dodecanoate (n-C12:0) + H+ + ACP | cytosol | 3.1.2.21 | - | -
Enoyl-[acyl-carrier-protein] reductase (NADPH) (n-C12:0) | H+ + NADPH + Trans-Dodec-2-enoyl-[acyl-carrier protein] => NADP+ + Dodecanoyl-ACP (n-C12:0ACP) | cytosol | 2.3.1.86 | - | -
Enoyl-[acyl-carrier-protein] reductase (NADPH) (n-C16:0) | H+ + NADPH + Trans-Hexadec-2-enoyl-[acyl-carrier protein] => NADP+ + Palmitoyl-ACP (n-C16:0ACP) | cytosol | 1.3.1.10 | - | -
Fatty-acyl-ACP hydrolase | H2O + Myristoyl-ACP (n-C14:0ACP) => H+ + Tetradecanoate (n-C14:0) + ACP | cytosol | 3.1.2.14 | - | -
Enoyl-[acyl-carrier-protein] reductase (NADPH) (n-C6:0) | H+ + NADPH + Trans-Hex-2-enoyl-[acyl-carrier protein] => NADP+ + Hexanoyl-ACP (n-C6:0ACP) | cytosol | 2.3.1.86 | - | -
Enoyl-[acyl-carrier-protein] reductase (NADPH) (n-C4:0) | But-2-enoyl-[acyl-carrier protein] + H+ + NADPH => NADP+ + Butyryl-ACP (n-C4:0ACP) | cytosol | 2.3.1.86 | - | -
D-alanine-D-alanine ligase (reversible) | 2 ala-D + ATP C10H12N5O13P3 <=> ADP C10H12N5O10P2 + H+ + D-Alanyl-D-alanine + Phosphate | cytosol | 6.3.2.4 | - | -
UDP-N-acetylmuramoyl-L-alanyl-D-glutamyl-meso-2,6-diaminopimeloyl-D-alanyl-D-alanine synthetase | D-Alanyl-D-alanine + ATP C10H12N5O13P3 + UDP-N-acetylmuramoyl-L-alanyl-D-gamma-glutamyl-meso-2,6-diaminopimelate => ADP C10H12N5O10P2 + H+ + Phosphate + UDP-N-acetylmuramoyl-L-alanyl-D-glutamyl-meso-2,6-diaminopimeloyl-D-alanyl-D-alanine | cytosol | 6.3.2.10 | - | -
Enoyl-[acyl-carrier-protein] reductase (NADH) (n-C14:0) | H+ + NADH + Trans-Tetradec-2-enoyl-[acyl-carrier protein] => NAD+ + Myristoyl-ACP (n-C14:0ACP) | cytosol | 2.3.1.- | - | -
Enoyl-[acyl-carrier-protein] reductase (NADPH) (n-C14:0) | H+ + NADPH + Trans-Tetradec-2-enoyl-[acyl-carrier protein] => NADP+ + Myristoyl-ACP (n-C14:0ACP) | cytosol | 2.3.1.86 | - | -
Enoyl-[acyl-carrier-protein] reductase (NADH) (n-C8:0) | H+ + NADH + Trans-Oct-2-enoyl-[acyl-carrier protein] => Octanoyl-ACP (n-C8:0ACP) + NAD+ | cytosol | 2.3.1.- | - | -
Enoyl-[acyl-carrier-protein] reductase (NADPH) (n-C8:0) | H+ + NADPH + Trans-Oct-2-enoyl-[acyl-carrier protein] => NADP+ + Octanoyl-ACP (n-C8:0ACP) | cytosol | 2.3.1.86 | - | -
Ethanolamine ammonia-lyase | Ethanolamine => Ammonium + Acetaldehyde | cytosol | 4.3.1.7 | - | -
Fatty-acid-CoA thioesterase (decanoate) | Decanoyl-CoA (n-C10:0CoA) + H2O => H+ + CoA + Decanoate (n-C10:0) | cytosol | 3.1.2.2 | - | -
Fatty-acid-CoA thioesterase (octadecanoate) | H2O + Stearoyl-CoA (n-C18:0CoA) => H+ + Octadecanoate (n-C18:0) + CoA | cytosol | 3.1.2.2 | - | -
Fatty-acid-CoA ligase (dodecanoate transport via vectoral Co-A coupling) | ATP C10H12N5O13P3 [cytosol] + CoA [cytosol] + Dodecanoate (n-C12:0) [periplasm] + H+ [periplasm] => H+ [cytosol] + Diphosphate [cytosol] + AMP C10H12N5O7P [cytosol] + Dodecanoyl-CoA (n-C12:0CoA) [cytosol] | several | - | - | -
Fatty-acid-CoA thioesterase (dodecanoate) | Dodecanoyl-CoA (n-C12:0CoA) + H2O => Dodecanoate (n-C12:0) + H+ + CoA | cytosol | 3.1.2.2 | - | -
Fatty-acid-CoA ligase (tetradecenoate transport via vectoral Co-A coupling) | ATP C10H12N5O13P3 [cytosol] + CoA [cytosol] + H+ [periplasm] + Tetradecenoate (n-C14:1) [periplasm] => Tetradecenoyl-CoA (n-C14:1CoA) [cytosol] + H+ [cytosol] + Diphosphate [cytosol] + AMP C10H12N5O7P [cytosol] | several | - | - | -
Fatty-acid-CoA thioesterase (tetradecenoate) | H2O + Tetradecenoyl-CoA (n-C14:1CoA) => H+ + Tetradecenoate (n-C14:1) + CoA | cytosol | - | - | -
Fatty-acid-CoA ligase (hexadecanoate transport via vectoral Co-A coupling) | ATP C10H12N5O13P3 [cytosol] + CoA [cytosol] + H+ [periplasm] + Hexadecanoate (n-C16:0) [periplasm] => H+ [cytosol] + Palmitoyl-CoA (n-C16:0CoA) [cytosol] + Diphosphate [cytosol] + AMP C10H12N5O7P [cytosol] | several | - | - | -
Fatty-acid-CoA thioesterase (hexadecanoate) | H2O + Palmitoyl-CoA (n-C16:0CoA) => H+ + Hexadecanoate (n-C16:0) + CoA | cytosol | 3.1.2.2, 3.1.2.22 | - | -
Fatty-acid-CoA ligase (hexadecenoate transport via vectoral Co-A coupling) | ATP C10H12N5O13P3 [cytosol] + CoA [cytosol] + H+ [periplasm] + Hexadecenoate (n-C16:1) [periplasm] => H+ [cytosol] + Hexadecenoyl-CoA (n-C16:1CoA) [cytosol] + Diphosphate [cytosol] + AMP C10H12N5O7P [cytosol] | several | - | - | -
Fatty-acid-CoA thioesterase (hexadecenoate) | H2O + Hexadecenoyl-CoA (n-C16:1CoA) => H+ + Hexadecenoate (n-C16:1) + CoA | cytosol | - | - | -
Fatty-acid-CoA ligase (octadecenoate transport via vectoral Co-A coupling) | ATP C10H12N5O13P3 [cytosol] + CoA [cytosol] + H+ [periplasm] + Octadecenoate (n-C18:1) [periplasm] => H+ [cytosol] + Octadecenoyl-CoA (n-C18:1CoA) [cytosol] + Diphosphate [cytosol] + AMP C10H12N5O7P [cytosol] | several | - | - | -
Fatty-acid-CoA thioesterase (octadecenoate) | H2O + Octadecenoyl-CoA (n-C18:1CoA) => H+ + Octadecenoate (n-C18:1) + CoA | cytosol | - | - | -
Fatty-acid-CoA ligase (hexanoate transport via vectoral Co-A coupling) | ATP C10H12N5O13P3 [cytosol] + CoA [cytosol] + H+ [periplasm] + Hexanoate (n-C6:0) [periplasm] => H+ [cytosol] + Hexanoyl-CoA (n-C6:0CoA) [cytosol] + Diphosphate [cytosol] + AMP C10H12N5O7P [cytosol] | several | - | - | -
Fatty-acid-CoA thioesterase (hexanoate) | H2O + Hexanoyl-CoA (n-C6:0CoA) => Hexanoate (n-C6:0) + H+ + CoA | cytosol | - | - | -
Fatty-acid-CoA ligase (octanoate transport via vectoral Co-A coupling) | ATP C10H12N5O13P3 [cytosol] + CoA [cytosol] + H+ [periplasm] + Octanoate (n-C8:0) [periplasm] => Octanoyl-CoA (n-C8:0CoA) [cytosol] + H+ [cytosol] + Diphosphate [cytosol] + AMP C10H12N5O7P [cytosol] | several | - | - | -
Fatty-acid-CoA thioesterase (octanoate) | H2O + Octanoyl-CoA (n-C8:0CoA) => H+ + Octanoate (n-C8:0) + CoA | cytosol | - | - | -
Glucosamine-1-phosphate N-acetyltransferase | Acetyl-CoA + D-Glucosamine 1-phosphate => H+ + N-Acetyl-D-glucosamine 1-phosphate + CoA | cytosol | 2.3.1.157, 2.3.1.4 | - | -
UDP-N-acetylglucosamine diphosphorylase | N-Acetyl-D-glucosamine 1-phosphate + H+ + UTP C9H11N2O15P3 => UDP-N-acetyl-D-glucosamine + Diphosphate | cytosol | 2.7.7.23 | - | -
UDP-N-acetylglucosamine:undecaprenylphosphate N-acetylglucosamine -1-phosphate transferase | UDP-N-acetyl-D-glucosamine + Undecaprenyl phosphate => Undecaprenyl diphospho N-acetyl-glucosamine + UMP C9H11N2O9P | cytosol | - | - | -
UDP-N-acetyl-D-mannosaminuronic acid transferase | UDP-N-acetyl-D-mannosaminouronate + Undecaprenyl diphospho N-acetyl-glucosamine => H+ + Undecaprenyl-diphospho-N-acetylglucosamine-N-acetylmannosaminuronate + UDP C9H11N2O12P2 | cytosol | 2.4.1.180 | - | -
DTDP-N-4-acetamido-4,6-dideoxy-D-galactose transferase | DTDP-4-acetamido-4,6-dideoxy-D-galactose + Undecaprenyl-diphospho-N-acetylglucosamine-N-acetylmannosaminuronate => H+ + DTDP C10H13N2O11P2 + Undecaprenyl-diphospho N-acetylglucosamine-N-acetylmannosaminuronate-N-acetamido-4,6-dideoxy-D-galactose | cytosol | 2.4.1.325 | - | -
UDP-N-acetylglucosamine 2-epimerase | UDP-N-acetyl-D-glucosamine <=> UDP-N-acetyl-D-mannosamine | cytosol | 5.1.3.14 | - | -
UDP-N-acetyl-D-mannosamine oxidoreductase | H2O + 2 NAD+ + UDP-N-acetyl-D-mannosamine => 3 H+ + UDP-N-acetyl-D-mannosaminouronate + 2 NADH | cytosol | 1.1.1.336 | - | -
UDP-N-acetylglucosamine 1-carboxyvinyltransferase | Phosphoenolpyruvate + UDP-N-acetyl-D-glucosamine => UDP-N-acetyl-3-O-(1-carboxyvinyl)-D-glucosamine + Phosphate | cytosol | 2.5.1.7 | - | -
UDP-N-acetylglucosamine-N-acetylmuramyl-(pentapeptide)pyrophosphoryl-undecaprenol N-acetylglucosamine transferase | UDP-N-acetyl-D-glucosamine + Undecaprenyl-diphospho-N-acetylmuramoyl-L-alanyl-D-glutamyl-meso-2,6-diaminopimeloyl-D-alanyl-D-alanine => H+ + Undecaprenyl-diphospho-N-acetylmuramoyl-(N-acetylglucosamine)-L-ala-D-glu-meso-2,6-diaminopimeloyl-D-ala-D-ala + UDP C9H11N2O12P2 | cytosol | 2.4.1.227 | - | -
Glucose-1-phosphate thymidylyltransferase | DTTP C10H13N2O14P3 + D-Glucose 1-phosphate + H+ => DTDPglucose + Diphosphate | cytosol | 2.7.7.24 | - | -
DTDPglucose 4,6-dehydratase | DTDPglucose => H2O + DTDP-4-dehydro-6-deoxy-D-glucose | cytosol | 4.2.1.46 | - | -
DTDP-4-amino-4,6-dideoxy-D-glucose transaminase | DTDP-4-dehydro-6-deoxy-D-glucose + glu-L => 2-Oxoglutarate + DTDP-4-amino-4,6-dideoxy-D-galactose | cytosol | 2.6.1.59 | - | -
DTDP-4-amino-4,6-dideoxy-D-glucose acetyltransferase | Acetyl-CoA + DTDP-4-amino-4,6-dideoxy-D-galactose => H+ + CoA + DTDP-4-acetamido-4,6-dideoxy-D-galactose | cytosol | 2.3.1.210 | - | -
DTDP-4-dehydrorhamnose 3,5-epimerase | DTDP-4-dehydro-6-deoxy-D-glucose => DTDP-4-dehydro-6-deoxy-L-mannose | cytosol | 5.1.3.13 | - | -
DTDP-4-dehydrorhamnose reductase | DTDP-4-dehydro-6-deoxy-L-mannose + H+ + NADPH => NADP+ + DTDP-L-rhamnose | cytosol | 1.1.1.133 | - | -
UTP-glucose-1-phosphate uridylyltransferase (irreversible) | D-Glucose 1-phosphate + H+ + UTP C9H11N2O15P3 => UDPglucose + Diphosphate | cytosol | 2.7.7.64, 2.7.7.9 | - | -
UDPglucose 6-dehydrogenase | H2O + 2 NAD+ + UDPglucose => 3 H+ + UDP-D-glucuronate + 2 NADH | cytosol | 1.1.1.22 | - | -
Glutamine-fructose-6-phosphate transaminase | D-Fructose 6-phosphate + gln-L => glu-L + D-Glucosamine 6-phosphate | cytosol | 2.6.1.16 | - | -
Phosphoglucosamine mutase | D-Glucosamine 1-phosphate <=> D-Glucosamine 6-phosphate | cytosol | 5.4.2.10 | - | -
Glutamate racemase | glu-D <=> glu-L | cytosol | 5.1.1.3 | - | -
UDP-N-acetylmuramoyl-L-alanine synthetase | ala-L + ATP C10H12N5O13P3 + UDP-N-acetylmuramate => ADP C10H12N5O10P2 + H+ + Phosphate + UDP-N-acetylmuramoyl-L-alanine | cytosol | 6.3.2.8 | - | -
UDP-N-acetylmuramoyl-L-alanyl-D-glutamate synthetase | ATP C10H12N5O13P3 + glu-D + UDP-N-acetylmuramoyl-L-alanine => UDP-N-acetylmuramoyl-L-alanyl-D-glutamate + ADP C10H12N5O10P2 + H+ + Phosphate | cytosol | 6.3.2.9 | - | -
UDP-N-acetylmuramoyl-L-alanyl-D-glutamyl-meso-2,6-diaminopimelate synthetase | Meso-2,6-Diaminoheptanedioate + ATP C10H12N5O13P3 + UDP-N-acetylmuramoyl-L-alanyl-D-glutamate => ADP C10H12N5O10P2 + H+ + UDP-N-acetylmuramoyl-L-alanyl-D-gamma-glutamyl-meso-2,6-diaminopimelate + Phosphate | cytosol | 6.3.2.13 | - | -
Undecaprenyl-diphosphatase (periplasm) | H2O + Undecaprenyl diphosphate => Phosphate + Undecaprenyl phosphate + H+ | periplasm | - | - | -
GDP-4-dehydro-6-deoxy-D-mannose epimerase | GDP-4-dehydro-6-deoxy-D-mannose => GDP-4-oxo-L-fucose | cytosol | 5 | - | -
GDP-mannose mannosyl hydrolase | GDP-D-mannose + H2O => H+ + D-Mannose + GDP C10H12N5O11P2 | cytosol | - | - | -
GDP-mannose phyrophosphatase | GDP-D-mannose + H2O => D-Mannose 1-phosphate + 2 H+ + GMP C10H12N5O8P | cytosol | 3.6.1.-, 3.6.1.21 | - | -
Mannose-1-phosphate guanylyltransferase (GDP) | GDP C10H12N5O11P2 + H+ + D-Mannose 1-phosphate => Phosphate + GDP-D-mannose | cytosol | 2.7.7.22 | - | -
GDP-D-mannose dehydratase | GDP-D-mannose => GDP-4-dehydro-6-deoxy-D-mannose + H2O | cytosol | 4.2.1.47 | - | -

Subsystem: Cell Envelope Biosynthesis